Fatty acid elongation in Shigella boydii
Subsystem of Shigella boydii CDC 3083-94_GCF_000020185.1.seed (wupeng1998/PEAR), a genome-scale metabolic model of Shigella boydii. It holds 14 reactions and 6 genes.
The model file names no subsystems; reactions are grouped by the subsystem or pathway that their identifiers have in BiGG, VMH, KEGG or MetaCyc, so a group may be only a fragment of its pathway.

1. Hexanoyl-CoA:acetyl-CoA C-acyltransferase (rxn03248_c0), EC 2.3.1.16
   Acetyl-CoA + Hexanoyl-CoA <-> CoA + 3-Oxooctanoyl-CoA  (cytosol)
   Genes: WP_000438735.1 or WP_000531950.1

2. (S)-Hydroxydecanoyl-CoA hydro-lyase (rxn03245_c0), EC 4.2.1.17, 4.2.1.74
   (S)-Hydroxydecanoyl-CoA <-> H2O + (2E)-Decenoyl-CoA  (cytosol)
   Genes: WP_000965943.1 or WP_000424993.1

3. (S)-3-Hydroxydodecanoyl-CoA hydro-lyase (rxn02911_c0), EC 4.2.1.17, 4.2.1.74
   (S)-3-Hydroxydodecanoyl-CoA <-> H2O + (2E)-Dodecenoyl-CoA  (cytosol)
   Genes: WP_000965943.1 or WP_000424993.1

4. (S)-3-Hydroxyhexadecanoyl-CoA hydro-lyase (rxn03240_c0), EC 4.2.1.17, 4.2.1.74
   (S)-3-Hydroxyhexadecanoyl-CoA <-> H2O + (2E)-Hexadecenoyl-CoA  (cytosol)
   Genes: WP_000965943.1 or WP_000424993.1

5. Octanoyl-CoA:acetyl-CoA C-acyltransferase (rxn02680_c0), EC 2.3.1.16
   Acetyl-CoA + Octanoyl-CoA <-> CoA + 3-Oxodecanoyl-CoA  (cytosol)
   Genes: WP_000438735.1 or WP_000531950.1 or WP_000438735.1 or WP_000531950.1

6. myristoyl-CoA:acetylCoA C-myristoyltransferase (rxn02804_c0), EC 2.3.1.155, 2.3.1.16
   Acetyl-CoA + Myristoyl-CoA <-> CoA + 3-Oxopalmitoyl-CoA  (cytosol)
   Genes: WP_000438735.1 or WP_000531950.1

7. (S)-Hydroxyoctanoyl-CoA hydro-lyase (rxn03247_c0), EC 4.2.1.17, 4.2.1.74
   (S)-Hydroxyoctanoyl-CoA <-> H2O + (2E)-Octenoyl-CoA  (cytosol)
   Genes: WP_000965943.1 or WP_000424993.1

8. Decanoyl-CoA:acetyl-CoA C-acyltransferase (rxn03243_c0), EC 2.3.1.16
   Acetyl-CoA + Decanoyl-CoA <-> CoA + 3-Oxododecanoyl-CoA  (cytosol)
   Genes: WP_000438735.1 or WP_000531950.1 or WP_000438735.1 or WP_000531950.1

9. (S)-Hydroxyhexanoyl-CoA:NAD+ oxidoreductase (rxn03249_c0), EC 1.1.1.211, 1.1.1.35
   NAD + (S)-Hydroxyhexanoyl-CoA <-> NADH + H+ + 3-Oxohexanoyl-CoA  (cytosol)
   Genes: WP_000965943.1 or WP_000424993.1

10. butanoyl-CoA:acetyl-CoA C-butanoyltransferase (rxn00874_c0), EC 2.3.1.16, 2.3.1.9
   Acetyl-CoA + Butyryl-CoA <-> CoA + 3-Oxohexanoyl-CoA  (cytosol)
   Genes: WP_000656020.1 or WP_000438735.1 or WP_000531950.1

11. Palmitoyl-CoA hydrolase (rxn00943_c0), EC 3.1.2.2, 3.1.2.22
   H2O + Palmitoyl-CoA -> CoA + H+ + Palmitate  (cytosol)
   Genes: WP_004981073.1

12. (S)-3-Hydroxytetradecanoyl-CoA hydro-lyase (rxn03241_c0), EC 4.2.1.17, 4.2.1.74
   (S)-3-Hydroxytetradecanoyl-CoA <-> H2O + (2E)-Tetradecenoyl-CoA  (cytosol)
   Genes: WP_000965943.1 or WP_000424993.1

13. (S)-Hydroxyhexanoyl-CoA hydro-lyase (rxn03250_c0), EC 4.2.1.-, 4.2.1.17, 4.2.1.74
   (S)-Hydroxyhexanoyl-CoA <-> H2O + (2E)-Hexenoyl-CoA  (cytosol)
   Genes: WP_000965943.1 or WP_000424993.1

14. Lauroyl-CoA:acetyl-CoA C-acyltransferase (rxn06510_c0), EC 2.3.1.16
   Acetyl-CoA + Lauroyl-CoA <-> CoA + 3-Oxotetradecanoyl-CoA  (cytosol)
   Genes: WP_000438735.1 or WP_000531950.1 or WP_000438735.1 or WP_000531950.1

Genes: WP_000438735.1, WP_000531950.1, WP_000965943.1, WP_000424993.1, WP_004981073.1, WP_000656020.1